One carbon pool by folate - Sphingomonas sp. LK11
KEGG pathway splk00670
Organism: Sphingomonas sp. LK11 (Prokaryotes > Bacteria > Alphaproteobacteria > Sphingomonas)
The steps and any description are KEGG's general ones. This genome's genes are matched to them by orthology.
Class: Metabolism > Metabolism of cofactors and vitamins

C1-unit interconversion, prokaryotes (module M00140, partly present):
1) Tetrahydrofolate <=> 5,10-Methylenetetrahydrofolate. 5,10-Methylenetetrahydrofolate + Glycine + H2O <=> Tetrahydrofolate + L-Serine (R00945, EC 2.1.2.1). Catalysed by glycine hydroxymethyltransferase: glyA (AV944_04000).
2) 5,10-Methylenetetrahydrofolate <=> 5,10-Methenyltetrahydrofolate. 5,10-Methylenetetrahydrofolate + NADP+ <=> 5,10-Methenyltetrahydrofolate + NADPH (R01220, EC 1.5.1.5). Catalysed by methylenetetrahydrofolate dehydrogenase (NADP+) / methenyltetrahydrofolate cyclohydrolase: AV944_02180.
3) 5,10-Methenyltetrahydrofolate <=> 10-Formyltetrahydrofolate. 5,10-Methenyltetrahydrofolate + H2O <=> 10-Formyltetrahydrofolate + H+ (R01655, EC 3.5.4.9). Catalysed by methylenetetrahydrofolate dehydrogenase (NADP+) / methenyltetrahydrofolate cyclohydrolase: AV944_02180.
4) 10-Formyltetrahydrofolate <=> Tetrahydrofolate. Reaction R00943. No gene is listed for this step.

Further reactions:
- 5-Methyltetrahydrofolate <=> Tetrahydrofolate. 5-Methyltetrahydrofolate + L-Homocysteine <=> Tetrahydrofolate + L-Methionine (R00946, EC 2.1.1.13). Catalysed by 5-methyltetrahydrofolate--homocysteine methyltransferase: AV944_14670, AV944_14675.
- Tetrahydrofolate <=> 5,10-Methylenetetrahydrofolate. [Protein]-S8-aminomethyldihydrolipoyllysine + Tetrahydrofolate <=> Dihydrolipoylprotein + 5,10-Methylenetetrahydrofolate + Ammonia (R04125, EC 2.1.2.10). Catalysed by glycine cleavage system T protein (aminomethyltransferase): AV944_15030.
- Dihydrofolate <=> Tetrahydrofolate. Tetrahydrofolate + NAD+ <=> Dihydrofolate + NADH + H+ (R00936, EC 1.5.1.3). Catalysed by dihydrofolate reductase: AV944_17005.
- Dihydrofolate <=> Tetrahydrofolate. Tetrahydrofolate + NADP+ <=> Dihydrofolate + NADPH + H+ (R00939, EC 1.5.1.3). Catalysed by dihydrofolate reductase: AV944_17005.
- 5,10-Methylenetetrahydrofolate => 5-Methyltetrahydrofolate. 5-Methyltetrahydrofolate + NAD+ <=> 5,10-Methylenetetrahydrofolate + NADH + H+ (R07168, EC 1.5.1.54). Catalysed by methylenetetrahydrofolate reductase (NADH): AV944_14680.
- 5,10-Methenyltetrahydrofolate => Folinic acid. Folinic acid <=> 5,10-Methenyltetrahydrofolate + H2O (R02300, EC 2.1.2.10). Catalysed by glycine cleavage system T protein (aminomethyltransferase): AV944_15030.
- Folinic acid => 5,10-Methenyltetrahydrofolate. ATP + Folinic acid + H+ <=> ADP + Orthophosphate + 5,10-Methenyltetrahydrofolate (R02301, EC 6.3.3.2). Catalysed by 5-formyltetrahydrofolate cyclo-ligase: AV944_13010.
- 5,10-Methenyltetrahydrofolate => Tetrahydrofolate. 5'-Phosphoribosylglycinamide + 5,10-Methenyltetrahydrofolate + H2O <=> 5'-Phosphoribosyl-N-formylglycinamide + Tetrahydrofolate (R04326, EC 2.1.2.2). Catalysed by phosphoribosylglycinamide formyltransferase 1: AV944_11380.
- 10-Formyltetrahydrofolate => Tetrahydrofolate. 10-Formyltetrahydrofolate + H2O <=> Formate + Tetrahydrofolate (R00944, EC 3.5.1.10). Catalysed by formyltetrahydrofolate deformylase: AV944_14245.
- 10-Formyltetrahydrofolate => Tetrahydrofolate. L-Methionyl-tRNA + 10-Formyltetrahydrofolate <=> Tetrahydrofolate + N-Formylmethionyl-tRNA (R03940, EC 2.1.2.9). Catalysed by methionyl-tRNA formyltransferase: AV944_11515.
- 10-Formyltetrahydrofolate <=> Tetrahydrofolate. 10-Formyltetrahydrofolate + 5'-Phosphoribosylglycinamide <=> Tetrahydrofolate + 5'-Phosphoribosyl-N-formylglycinamide (R04325, EC 2.1.2.2). Catalysed by phosphoribosylglycinamide formyltransferase 1: AV944_11380.
- 10-Formyltetrahydrofolate <=> Tetrahydrofolate. 10-Formyltetrahydrofolate + 1-(5'-Phosphoribosyl)-5-amino-4-imidazolecarboxamide <=> Tetrahydrofolate + 1-(5'-Phosphoribosyl)-5-formamido-4-imidazolecarboxamide (R04560, EC 2.1.2.3). Catalysed by phosphoribosylaminoimidazolecarboxamide formyltransferase / IMP cyclohydrolase: purH (AV944_02690).
- Folate => Tetrahydrofolate. Tetrahydrofolate + 2 NAD+ <=> Folate + 2 NADH + 2 H+ (R00937, EC 1.5.1.3). Catalysed by dihydrofolate reductase: AV944_17005.
- Folate => Tetrahydrofolate. Tetrahydrofolate + 2 NADP+ <=> Folate + 2 NADPH + 2 H+ (R00940, EC 1.5.1.3). Catalysed by dihydrofolate reductase: AV944_17005.
- Folate <=> Dihydrofolate. Dihydrofolate + NAD+ <=> Folate + NADH + H+ (R02235, EC 1.5.1.3). Catalysed by dihydrofolate reductase: AV944_17005.
- Folate <=> Dihydrofolate. Dihydrofolate + NADP+ <=> Folate + NADPH + H+ (R02236, EC 1.5.1.3). Catalysed by dihydrofolate reductase: AV944_17005.

Modules complete in this genome:
- Glycine cleavage system (M00621)
